iCN718 strain model 470.1311: Intracellular demand
Organism: Acinetobacter baumannii strain 470.1311
8 reactions.

Boundary reactions, cytosol, leaves the system: L-Methionine; protein; RNA c; Cav c; Phospholipid c; Lipids c; Lps c; Biomass: total.